Carbohydrate Metabolism in an organism or community that the file does not name
Subsystem of 459 (emmaatlls/git_repository_emma), a genome-scale metabolic model of an organism or community that the file does not name. It holds 7 reactions and 6 genes.
The model file names no subsystems; reactions are grouped by the subsystem or pathway that their identifiers have in BiGG, VMH, KEGG or MetaCyc, so a group may be only a fragment of its pathway.

1. Acetate CoA ligase AMP-forming (ACOAM)
   Acetate + ATP => Acetyl adenylate + Diphosphate  (cytosol)
   Genes: FOINLA_01829

2. Acetyl adenylate CoA ligase AMP-forming (AACLAM)
   Acetyl adenylate + CoA <=> Acetyl-CoA + AMP  (cytosol)
   Genes: FOINLA_01829

3. N-acetyl-D-mannosamine kinase (AMANK_1)
   N-Acetyl-D-mannosamine + ATP => N-Acetyl-D-mannosamine 6-phosphate + ADP + H+  (cytosol)
   Genes: FOINLA_02608

4. Aldose 1-epimerase (GalMr), EC 5.1.3.3
   Alpha D-glucose <=> D-Glucose  (cytosol)
   Genes: FOINLA_02402

5. Hexokinase (D-fructose:ATP) (HEX7_1)
   ATP + D-Fructose => ADP + D-Fructose 6-phosphate + H+  (cytosol)
   Genes: FOINLA_00202

6. Salicylate NADH oxygen oxidoreductase 1-hydroxylating (SALCOD)
   2 H+ + NADH + O2 + Salicylate => Catechol + CO2 + H2O + NAD+  (cytosol)
   Genes: FOINLA_05062

7. Catechol oxygen 2 3-oxidoreductasedecyclizing (CO23OC)
   Catechol + O2 => 2-Hydroxymuconate semialdehyde  (cytosol)
   Genes: FOINLA_03647

Genes: FOINLA_01829, FOINLA_02608, FOINLA_03647, FOINLA_02402, FOINLA_00202, FOINLA_05062